filtered-Reactions.tbl (DriesClose/Validation-PaRMMoSaHN): pyruvate fermentation to butanoate
Organism: an organism or community that the file does not name
28 reactions and 10 genes.

1. Acetyl-CoA:acetyl-CoA C-acetyltransferase, EC 2.3.1.16, 2.3.1.9
   2 Acetyl-CoA <-> CoA + Acetoacetyl-CoA  (cytosol)
   Genes: BCPNCO_14705 or BCPNCO_19510

2. (S)-3-Hydroxybutanoyl-CoA:NAD+ oxidoreductase, EC 1.1.1.35
   NAD + (S)-3-Hydroxybutyryl-CoA <-> H+ + NADH + Acetoacetyl-CoA  (cytosol)
   Genes: BCPNCO_13885

3. ATP:butanoate 1-phosphotransferase, EC 2.7.2.14, 2.7.2.7
   ATP + Butyrate <-> ADP + Butanoylphosphate  (cytosol)
   Genes: BCPNCO_08585 or BCPNCO_15700

4. butanoyl-CoA:phosphate butanoyltransferase, EC 2.3.1.19
   Phosphate + Butyryl-CoA <-> CoA + Butanoylphosphate  (cytosol)
   Genes: BCPNCO_15705

5. (S)-3-Hydroxybutanoyl-CoA hydro-lyase, EC 4.2.1.150
   (S)-3-Hydroxybutyryl-CoA <-> H2O + Crotonyl-CoA  (cytosol)

6. (3R)-3-Hydroxybutanoyl-CoA hydro-lyase, EC 4.2.1.150
   (R)-3-Hydroxybutanoyl-CoA <-> H2O + Crotonyl-CoA  (cytosol)

7. rxn03874, EC 4.2.1.150
   H2O + H+ + Crotonyl-CoA <-> 3-Hydroxybutanoyl-CoA  (cytosol)

8. Butyryl-CoA dehydrogenase (Etf complex), EC 1.3.1.109
   2 NADH + Crotonyl-CoA + 2 Oxidizedferredoxin -> 2 NAD + Butyryl-CoA + 2 Reducedferredoxin  (cytosol)
   Genes: BCPNCO_12975 or BCPNCO_13890

9. butanoyl-CoA:acetyl-CoA C-butanoyltransferase, EC 2.3.1.9, 2.3.1.16
   Acetyl-CoA + Butyryl-CoA <-> CoA + 3-Oxohexanoyl-CoA  (cytosol)
   Genes: BCPNCO_14705 or BCPNCO_19510

10. (S)-Hydroxyhexanoyl-CoA:NAD+ oxidoreductase, EC 1.1.1.35
   NAD + (S)-Hydroxyhexanoyl-CoA <-> H+ + NADH + 3-Oxohexanoyl-CoA  (cytosol)
   Genes: BCPNCO_13885

11. pyruvate ferredoxin oxidoreductase, EC 1.2.7.1
   H+ + CO2 + Acetyl-CoA + 2 Reducedferredoxin <-> Pyruvate + CoA + 2 Oxidizedferredoxin  (cytosol)
   Genes: BCPNCO_11425 or BCPNCO_12770

12. (S)-3-Hydroxyhexadecanoyl-CoA:NAD+ oxidoreductase, EC 1.1.1.35
   NAD + (S)-3-Hydroxyhexadecanoyl-CoA <-> H+ + NADH + 3-Oxopalmitoyl-CoA  (cytosol)
   Genes: BCPNCO_13885

13. (S)-3-Hydroxydodecanoyl-CoA:NAD+ oxidoreductase, EC 1.1.1.35
   NAD + (S)-3-Hydroxydodecanoyl-CoA <-> H+ + NADH + 3-Oxododecanoyl-CoA  (cytosol)
   Genes: BCPNCO_13885

14. (S)-Hydroxydecanoyl-CoA:NAD+ oxidoreductase, EC 1.1.1.35
   NAD + (S)-Hydroxydecanoyl-CoA <-> H+ + NADH + 3-Oxodecanoyl-CoA  (cytosol)
   Genes: BCPNCO_13885

15. (S)-Hydroxyoctanoyl-CoA:NAD+ oxidoreductase, EC 1.1.1.35
   NAD + (S)-Hydroxyoctanoyl-CoA <-> H+ + NADH + 3-Oxooctanoyl-CoA  (cytosol)
   Genes: BCPNCO_13885

16. 3alpha,7alpha,24-trihydroxy-5beta-cholestanoyl-CoA:NAD+ oxidoreductase, EC 1.1.1.35
   NAD + 3alpha,7alpha,24-Trihydroxy-5beta-cholestanoyl-CoA <-> H+ + NADH + 3alpha,7alpha-Dihydroxy-5beta-24-oxocholestanoyl-CoA  (cytosol)
   Genes: BCPNCO_13885

17. 3alpha,7alpha,12alpha,24-tetrahydroxy-5beta-cholestanoyl-CoA:NAD+ oxidoreductase, EC 1.1.1.35
   NAD + 3alpha,7alpha,12alpha,24-Tetrahydroxy-5beta-cholestanoyl-CoA <-> H+ + NADH + 3alpha,7alpha,12alpha-Trihydroxy-5beta-24-oxocholestanoyl-CoA  (cytosol)
   Genes: BCPNCO_13885

18. 3alpha,7alpha,12alpha,24-tetrahydroxy-5beta-cholestanoyl-CoA:NAD+ oxidoreductase, EC 1.1.1.35
   NAD + (24R,25R)-3alpha,7alpha,12alpha,24-Tetrahydroxy-5beta-cholestan-26- oyl-CoA <-> H+ + NADH + 3alpha,7alpha,12alpha-Trihydroxy-5beta-24-oxocholestanoyl-CoA  (cytosol)
   Genes: BCPNCO_13885

19. (3S)-3-Hydroxyacyl-CoA:NAD+ oxidoreductase, EC 1.1.1.35
   NAD + (Hydroxymethylphenyl)succinyl-CoA <-> H+ + NADH + Benzoylsuccinyl-CoA  (cytosol)
   Genes: BCPNCO_13885

20. (S)-3-hydroxyacyl-CoA:NAD+ oxidoreductase, EC 1.1.1.35
   H+ + NADH + 3-Oxoadipyl-CoA -> NAD + (3S)-3-Hydroxyadipyl-CoA  (cytosol)
   Genes: BCPNCO_13885

21. (3S)-3-Hydroxyacyl-CoA:NAD+ oxidoreductase, EC 1.1.1.35
   NAD + (S)-3-Hydroxyacyl-CoA <-> H+ + NADH + 3-Oxoacyl-CoA  (cytosol)
   Genes: BCPNCO_13885

22. (S)-3-Hydroxytetradecanoyl-CoA:NAD+ oxidoreductase, EC 1.1.1.35
   H+ + NADH + 3-Oxotetradecanoyl-CoA -> NAD + (S)-3-Hydroxytetradecanoyl-CoA  (cytosol)
   Genes: BCPNCO_13885

23. rxn07680, EC 1.1.1.35
   NAD + 3-Hydroxy-OPC8-CoA <-> H+ + NADH + 3-Oxo-OPC8-CoA  (cytosol)
   Genes: BCPNCO_13885

24. rxn07684, EC 1.1.1.35
   NAD + 3-Hydroxy-OPC6-CoA <-> H+ + NADH + 3-Oxo-OPC6-CoA  (cytosol)
   Genes: BCPNCO_13885

25. rxn07688, EC 1.1.1.35
   NAD + 3-Hydroxy-OPC4-CoA <-> H+ + NADH + 3-Oxo-OPC4-CoA  (cytosol)
   Genes: BCPNCO_13885

26. 3-hydroxy-5-methylhex-4-enoyl-CoA:NAD+ oxidoreductase, EC 1.1.1.35
   NAD + 3-Hydroxy-5-methylhex-4-enoyl-CoA <-> H+ + NADH + 5-Methyl-3-oxo-4-hexenoyl-CoA  (cytosol)
   Genes: BCPNCO_13885

27. 3-hydroxyacyl-CoA dehydrogenase (3-oxooctadecanoyl-CoA), EC 1.1.1.35
   NAD + (S)-3-Hydroxyoctadecanoyl-CoA -> H+ + NADH + 3-Oxostearoyl-CoA  (cytosol)
   Genes: BCPNCO_13885

28. 3-Hydroxy-2-methylpropanoate:NAD+ oxidoreductase, EC 1.1.1.35
   NAD + (2R)-3-hydroxy-2-methylpropanoate <-> H+ + NADH + (2S)-2-methyl-3-oxopropanoate  (cytosol)
   Genes: BCPNCO_13885

Genes: BCPNCO_14705, BCPNCO_19510, BCPNCO_15705, BCPNCO_08585, BCPNCO_15700, BCPNCO_13885, BCPNCO_11425, BCPNCO_12770, BCPNCO_12975, BCPNCO_13890